Fatty acid synthesis in an organism or community that the file does not name
Subsystem of SRR9205879.asm1 (Gibbons-Lab/2021_microbiome_course_data), a genome-scale metabolic model of an organism or community that the file does not name. It holds 4 reactions and 7 genes.
The model file names no subsystems; reactions are grouped by the subsystem or pathway that their identifiers have in BiGG, VMH, KEGG or MetaCyc, so a group may be only a fragment of its pathway.

- Dodecanoyl-ACP (n-C12:0ACP) + 2 H+ + Malonyl-[acyl-carrier protein] + NADPH -> Acyl carrier protein + CO2 + H2O + NADP+ + Cis-tetradec-7-enoyl-[acyl-carrier protein] (n-C14:1) in the cytosol. Fatty acid biosynthesis (n-C14:1), encoded by (k141_28_17 and k141_38_5 and k141_58_17 and k141_64_23) or (k141_28_17 and k141_38_5 and k141_64_23 and k141_64_30). MetaNetX MNXR99417.
- Acetyl-CoA + 23 H+ + 8 Malonyl CoA + 16 NADPH -> 8 CO2 + 9 CoA + 7 H2O + 16 NADP+ + Octadecanoate (n-C18:0) in the cytosol. B-ketoacyl synthetase (octadecanoate) (EC 2.3.1.41), encoded by (k141_17_19 and k141_28_17 and k141_58_17 and k141_64_23) or (k141_17_19 and k141_28_17 and k141_49_35 and k141_58_17 and k141_64_23). MetaNetX MNXR100911.
- Acetyl-CoA + 22 H+ + 8 Malonyl CoA + 15 NADPH -> 8 CO2 + 9 CoA + 7 H2O + 15 NADP+ + Octadecenoate (n-C18:1) in the cytosol. B-ketoacyl synthetase (n-C18:1), encoded by (k141_17_19 and k141_28_17 and k141_58_17 and k141_64_23) or (k141_17_19 and k141_28_17 and k141_49_35 and k141_58_17 and k141_64_23). MetaNetX MNXR100915.
- Acetyl-CoA + 19 H+ + 7 Malonyl CoA + 13 NADPH -> 7 CO2 + 8 CoA + 6 H2O + Hexadecenoate (n-C16:1) + 13 NADP+ in the cytosol. B-ketoacyl synthetase (n-C16:1), encoded by (k141_17_19 and k141_28_17 and k141_58_17 and k141_64_23) or (k141_17_19 and k141_28_17 and k141_49_35 and k141_58_17 and k141_64_23). MetaNetX MNXR100923.

Genes: k141_28_17, k141_38_5, k141_58_17, k141_64_23, k141_64_30, k141_17_19, k141_49_35